A KEGG organism pathway
Organism: Halorhodospira halochloris (Prokaryotes > Bacteria > other Gammaproteobacteria > Halorhodospira) (part 2 of 2)
Derived from the reference map by orthology, which does not show that the pathway is active here.

Reaction sequence 14:
(12) Cobalt-precorrin 8 <=> Cobyrinate (R05814, EC 5.4.99.60). Catalysed by precorrin-8X/cobalt-precorrin-8 methylmutase: cobH (HH1059_19340).
(13) Cobyrinate => Cob(II)yrinate a,c diamide. Cobyrinate + 2 L-Glutamine + 2 ATP + 2 H2O <=> Cob(II)yrinate a,c diamide + 2 L-Glutamate + 2 ADP + 2 Orthophosphate (R05815, EC 6.3.5.11). Catalysed by cobyrinic acid a,c-diamide synthase: cobB_1 (HH1059_02860), cobB_3 (HH1059_16660).

Reaction sequence 15 (genes listed for only part of it):
(1) Cob(II)yrinate a,c diamide => Adenosyl cobyrinate a,c diamide. Reaction R12184. No gene is listed for this step.
(2) Adenosyl cobyrinate a,c diamide => Adenosyl cobyrinate hexaamide. Adenosyl cobyrinate a,c diamide + 4 L-Glutamine + 4 ATP + 4 H2O <=> Adenosyl cobyrinate hexaamide + 4 L-Glutamate + 4 Orthophosphate + 4 ADP (R05225, EC 6.3.5.10). Catalysed by adenosylcobyric acid synthase: cobQ_1 (HH1059_08900), HH1059_08960, cobQ_2 (HH1059_09380).
(3) Adenosyl cobyrinate hexaamide => Adenosyl cobinamide. ATP + Adenosyl cobyrinate hexaamide + (R)-1-Aminopropan-2-ol <=> ADP + Orthophosphate + Adenosyl cobinamide (R07302, EC 6.3.1.10). Catalysed by cobalamin biosynthesis protein CobC: cobC (HH1059_09760); adenosylcobinamide-phosphate synthase: cobD (HH1059_09770).
(4) Adenosyl cobinamide => Adenosyl cobinamide phosphate. Adenosyl cobinamide + ATP <=> Adenosyl cobinamide phosphate + ADP (R05221, EC 2.7.1.156). Catalysed by adenosylcobinamide kinase / adenosylcobinamide-phosphate guanylyltransferase: cobP (HH1059_09810). Alternatively: Adenosyl cobinamide + GTP <=> Adenosyl cobinamide phosphate + GDP (R06558, EC 2.7.1.156). Catalysed by adenosylcobinamide kinase / adenosylcobinamide-phosphate guanylyltransferase: cobP.
- Alternative to steps 3-4: Adenosyl cobyrinate hexaamide => Adenosyl cobinamide phosphate. Adenosyl cobyrinate hexaamide + D-1-Aminopropan-2-ol O-phosphate + ATP <=> Adenosyl cobinamide phosphate + ADP + Orthophosphate (R06529, EC 6.3.1.10). Catalysed by cobalamin biosynthesis protein CobC: cobC; adenosylcobinamide-phosphate synthase: cobD.
(5) Adenosyl cobinamide phosphate => Adenosine-GDP-cobinamide. Adenosyl cobinamide phosphate + GTP <=> Adenosine-GDP-cobinamide + Diphosphate (R05222, EC 2.7.7.62). Catalysed by adenosylcobinamide kinase / adenosylcobinamide-phosphate guanylyltransferase: cobP.
(6) New starting compound: Dimethylbenzimidazole => N1-(5-Phospho-alpha-D-ribosyl)-5,6-dimethylbenzimidazole. Nicotinate D-ribonucleotide + Dimethylbenzimidazole <=> Nicotinate + N1-(5-Phospho-alpha-D-ribosyl)-5,6-dimethylbenzimidazole + H+ (R04148, EC 2.4.2.21). Catalysed by nicotinate-nucleotide--dimethylbenzimidazole phosphoribosyltransferase: cobT (HH1059_09800).
(7) N1-(5-Phospho-alpha-D-ribosyl)-5,6-dimethylbenzimidazole => alpha-Ribazole. N1-(5-Phospho-alpha-D-ribosyl)-5,6-dimethylbenzimidazole + H2O <=> alpha-Ribazole + Orthophosphate (R04594, EC 3.1.3.73). Catalysed by alpha-ribazole phosphatase: HH1059_09790.
(8) Adenosine-GDP-cobinamide + alpha-Ribazole => Cobamide coenzyme. Cobamide coenzyme + GMP <=> Adenosine-GDP-cobinamide + alpha-Ribazole (R05223, EC 2.7.8.26). Catalysed by adenosylcobinamide-GDP ribazoletransferase: cobS (HH1059_09780).

Reaction sequence 16 (genes listed for only part of it):
(1) Uroporphyrinogen III => Precorrin 2. Reaction R03194 (cysG, HH1059_24440), as in step 6 of reaction sequence 4.
(2) Precorrin 2 => Precorrin 3A. S-Adenosyl-L-methionine + Precorrin 2 <=> S-Adenosyl-L-homocysteine + Precorrin 3A + H+ (R03948, EC 2.1.1.130). Catalysed by precorrin-2/cobalt-factor-2 C20-methyltransferase: HH1059_08950, cbiL.
(3) Precorrin 3A => Precorrin 3B. Reaction R05217. No gene is listed for this step.
(4) Precorrin 3B => Precorrin 4. S-Adenosyl-L-methionine + Precorrin 3B <=> S-Adenosyl-L-homocysteine + Precorrin 4 (R05180, EC 2.1.1.131). Catalysed by cobalt-precorrin 5A hydrolase / cobalt-factor III methyltransferase / precorrin-3B C17-methyltransferase: HH1059_09300.
(5) Precorrin 4 => Precorrin 5. S-Adenosyl-L-methionine + Precorrin 4 <=> S-Adenosyl-L-homocysteine + Precorrin 5 (R05181, EC 2.1.1.133). Catalysed by precorrin-4/cobalt-precorrin-4 C11-methyltransferase: HH1059_09340.
(6) Precorrin 5 => Precorrin 6X. Reaction R05219. No gene is listed for this step.
(7) Precorrin 6X => Precorrin 6Y. Precorrin 6Y + NADP+ <=> Precorrin 6X + NADPH + H+ (R05150, EC 1.3.1.54). Catalysed by precorrin-6A/cobalt-precorrin-6A reductase: cobK.
(8) Precorrin 6Y => Precorrin 8X. 2 S-Adenosyl-L-methionine + Precorrin 6Y <=> 2 S-Adenosyl-L-homocysteine + Precorrin 8X + CO2 (R05149, EC 2.1.1.132). Catalysed by precorrin-6B C5,15-methyltransferase / cobalt-precorrin-6B C5,C15-methyltransferase: HH1059_02870.
(9) Precorrin 8X <=> Hydrogenobyrinate (R05177, EC 5.4.99.61). Catalysed by precorrin-8X/cobalt-precorrin-8 methylmutase: cobH.
(10) Hydrogenobyrinate => Hydrogenobyrinate a,c diamide. Hydrogenobyrinate + 2 L-Glutamine + 2 ATP + 2 H2O <=> Hydrogenobyrinate a,c diamide + 2 Orthophosphate + 2 L-Glutamate + 2 ADP (R05224, EC 6.3.5.9). Catalysed by cobyrinic acid a,c-diamide synthase: cobB_1, cobB_3.
(11) Hydrogenobyrinate a,c diamide => Cob(II)yrinate a,c diamide. Hydrogenobyrinate a,c diamide + Cobalt ion + ATP + H2O <=> Cob(II)yrinate a,c diamide + Orthophosphate + ADP + H+ (R05227, EC 6.6.1.2). Catalysed by cobaltochelatase CobS: HH1059_13920, HH1059_14320; cobaltochelatase CobT: HH1059_13900, HH1059_14300.

Reaction sequence 17 (genes listed for only part of it):
(1) Chorismate <=> Isochorismate (R01717, EC 5.4.4.2). Catalysed by menaquinone-specific isochorismate synthase: menF (HH1059_00700).
(2) Isochorismate => 2-Succinyl-5-enolpyruvyl-6-hydroxy-3-cyclohexene-1-carboxylate. Isochorismate + 2-Oxoglutarate <=> 2-Succinyl-5-enolpyruvyl-6-hydroxy-3-cyclohexene-1-carboxylate + CO2 (R08165, EC 2.2.1.9). Catalysed by 2-succinyl-5-enolpyruvyl-6-hydroxy-3-cyclohexene-1-carboxylate synthase: menD (HH1059_00690).
(3) 2-Succinyl-5-enolpyruvyl-6-hydroxy-3-cyclohexene-1-carboxylate => (1R,6R)-6-Hydroxy-2-succinylcyclohexa-2,4-diene-1-carboxylate. 2-Succinyl-5-enolpyruvyl-6-hydroxy-3-cyclohexene-1-carboxylate <=> (1R,6R)-6-Hydroxy-2-succinylcyclohexa-2,4-diene-1-carboxylate + Pyruvate (R08166, EC 4.2.99.20). Catalysed by 2-succinyl-6-hydroxy-2,4-cyclohexadiene-1-carboxylate synthase: menH (HH1059_00680).
(4) (1R,6R)-6-Hydroxy-2-succinylcyclohexa-2,4-diene-1-carboxylate => 2-Succinylbenzoate. 2-Succinylbenzoate + H2O <=> (1R,6R)-6-Hydroxy-2-succinylcyclohexa-2,4-diene-1-carboxylate (R04031, EC 4.2.1.113). Catalysed by o-succinylbenzoate synthase: HH1059_00660.
(5) 2-Succinylbenzoate => 2-Succinylbenzoyl-CoA. ATP + 2-Succinylbenzoate + CoA <=> AMP + Diphosphate + 2-Succinylbenzoyl-CoA (R04030, EC 6.2.1.26). Catalysed by o-succinylbenzoate---CoA ligase: menE (HH1059_00650).
(6) 2-Succinylbenzoyl-CoA => 1,4-Dihydroxy-2-naphthoyl-CoA. 2-Succinylbenzoyl-CoA <=> 1,4-Dihydroxy-2-naphthoyl-CoA + H2O (R07263, EC 4.1.3.36). Catalysed by naphthoate synthase: menB (HH1059_00670).
(7) 1,4-Dihydroxy-2-naphthoyl-CoA => 1,4-Dihydroxy-2-naphthoate. Reaction R07262. No gene is listed for this step.
(8) 1,4-Dihydroxy-2-naphthoate + all-trans-Polyprenyl diphosphate => Demethylmenaquinol. all-trans-Polyprenyl diphosphate + 1,4-Dihydroxy-2-naphthoate <=> Demethylmenaquinol + Diphosphate + CO2 (R10757, EC 2.5.1.74). Catalysed by 1,4-dihydroxy-2-naphthoate polyprenyltransferase: menA (HH1059_00600).
(9) Demethylmenaquinol => Menaquinol. Demethylmenaquinol + S-Adenosyl-L-methionine <=> Menaquinol + S-Adenosyl-L-homocysteine (R09736, EC 2.1.1.163). Catalysed by demethylmenaquinone methyltransferase / 2-methoxy-6-polyprenyl-1,4-benzoquinol methylase: ubiE.

Reaction sequence 18 (genes listed for only part of it):
(1) GTP => 2,5-Diamino-6-(5-phospho-D-ribosylamino)pyrimidin-4(3H)-one. Reaction R00425 (ribB), as in step 1 of reaction sequence 3.
(2) 2,5-Diamino-6-(5-phospho-D-ribosylamino)pyrimidin-4(3H)-one => Dihydroneopterin phosphate. Reaction R11072. No gene is listed for this step.
(3) Dihydroneopterin phosphate => 7,8-Dihydroneopterin. Reaction R04621. No gene is listed for this step.
(4) 7,8-Dihydroneopterin => 6-(Hydroxymethyl)-7,8-dihydropterin. 7,8-Dihydroneopterin <=> Glycolaldehyde + 6-(Hydroxymethyl)-7,8-dihydropterin (R03504, EC 4.1.2.25). Catalysed by 7,8-dihydroneopterin aldolase/epimerase/oxygenase: folB (HH1059_01160).
(5) 6-(Hydroxymethyl)-7,8-dihydropterin => 6-Hydroxymethyl-7,8-dihydropterin diphosphate. ATP + 6-(Hydroxymethyl)-7,8-dihydropterin <=> AMP + 6-Hydroxymethyl-7,8-dihydropterin diphosphate (R03503, EC 2.7.6.3). Catalysed by 2-amino-4-hydroxy-6-hydroxymethyldihydropteridine diphosphokinase: folK-2 (HH1059_01170), folK-1 (HH1059_04970).
(6) From the product of step 4: 6-(Hydroxymethyl)-7,8-dihydropterin => Dihydropteroate. 6-(Hydroxymethyl)-7,8-dihydropterin + 4-Aminobenzoate <=> Dihydropteroate + H2O (R03066, EC 2.5.1.15). Catalysed by dihydropteroate synthase: folP (HH1059_10590).
(7) From the product of step 5: 6-Hydroxymethyl-7,8-dihydropterin diphosphate => Dihydropteroate. 6-Hydroxymethyl-7,8-dihydropterin diphosphate + 4-Aminobenzoate <=> Diphosphate + Dihydropteroate (R03067, EC 2.5.1.15). Catalysed by dihydropteroate synthase: folP.
(8) Dihydropteroate => Dihydrofolate. ATP + Dihydropteroate + L-Glutamate <=> ADP + Orthophosphate + Dihydrofolate (R02237, EC 6.3.2.12, 6.3.2.17). Catalysed by dihydrofolate synthase / folylpolyglutamate synthase: folC (HH1059_10260).
(9) Dihydrofolate <=> Tetrahydrofolate. Tetrahydrofolate + NAD+ <=> Dihydrofolate + NADH + H+ (R00936, EC 1.5.1.3). Catalysed by dihydrofolate reductase: folA (HH1059_17810). Alternatively: Tetrahydrofolate + NADP+ <=> Dihydrofolate + NADPH + H+ (R00939, EC 1.5.1.3). Catalysed by dihydrofolate reductase: folA.

Reaction sequence 19:
(1) L-Glutamine => Carbamoyl phosphate. 2 ATP + L-Glutamine + HCO3- + H2O <=> 2 ADP + Orthophosphate + L-Glutamate + Carbamoyl phosphate (R00575, EC 6.3.5.5). Catalysed by carbamoyl-phosphate synthase large subunit: carB (HH1059_10520); carbamoyl-phosphate synthase small subunit: carA (HH1059_10510).
(2) Carbamoyl phosphate => N-Carbamoyl-L-aspartate. Carbamoyl phosphate + L-Aspartate <=> Orthophosphate + N-Carbamoyl-L-aspartate (R01397, EC 2.1.3.2). Catalysed by aspartate carbamoyltransferase catalytic subunit: pyrB (HH1059_23480).
(3) N-Carbamoyl-L-aspartate => (S)-Dihydroorotate. (S)-Dihydroorotate + H2O <=> N-Carbamoyl-L-aspartate (R01993, EC 3.5.2.3). Catalysed by dihydroorotase: pyrC_1 (HH1059_04570), pyrC_2 (HH1059_23490).
(4) (S)-Dihydroorotate => Orotate. (S)-Dihydroorotate + Quinone <=> Orotate + Hydroquinone (R01868, EC 1.3.5.2). Catalysed by dihydroorotate dehydrogenase: pyrD (HH1059_07060).
(5) Orotate + 5-Phospho-alpha-D-ribose 1-diphosphate => Orotidine 5'-phosphate. Orotidine 5'-phosphate + Diphosphate <=> Orotate + 5-Phospho-alpha-D-ribose 1-diphosphate (R01870, EC 2.4.2.10). Catalysed by orotate phosphoribosyltransferase: pyrE (HH1059_01650).
(6) Orotidine 5'-phosphate => UMP. Orotidine 5'-phosphate <=> UMP + CO2 (R00965, EC 4.1.1.23). Catalysed by orotidine-5'-phosphate decarboxylase: pyrF (HH1059_11800).

Reaction sequence 20 (genes listed for only part of it):
(1) Sulfur-carrier protein => Adenylyl-[sulfur-carrier protein]. Reaction R07459. No gene is listed for this step.
(2) Adenylyl-[sulfur-carrier protein] => Thiocarboxy-[sulfur-carrier protein]. Reaction R07461. No gene is listed for this step.
(3) New starting compound: L-Tyrosine => Iminoglycine. Reaction R10246. No gene is listed for this step.
(4) 1-Deoxy-D-xylulose 5-phosphate + Iminoglycine + Thiocarboxy-[sulfur-carrier protein] => 2-[(2R,5Z)-2-Carboxy-4-methylthiazol-5(2H)-ylidene]ethyl phosphate. 1-Deoxy-D-xylulose 5-phosphate + Iminoglycine + Thiocarboxy-[sulfur-carrier protein] <=> 2-[(2R,5Z)-2-Carboxy-4-methylthiazol-5(2H)-ylidene]ethyl phosphate + Sulfur-carrier protein + 2 H2O (R10247, EC 2.8.1.10). Catalysed by thiazole synthase: thiG (HH1059_25520).
(5) 2-[(2R,5Z)-2-Carboxy-4-methylthiazol-5(2H)-ylidene]ethyl phosphate => 2-(2-Carboxy-4-methylthiazol-5-yl)ethyl phosphate. Reaction R09977. No gene is listed for this step.
(6) New starting compound: Aminoimidazole ribotide => 4-Amino-2-methyl-5-(phosphooxymethyl)pyrimidine. Aminoimidazole ribotide + S-Adenosyl-L-methionine <=> 4-Amino-2-methyl-5-(phosphooxymethyl)pyrimidine + 5'-Deoxyadenosine + L-Methionine + Formate + CO (R03472, EC 4.1.99.17). Catalysed by phosphomethylpyrimidine synthase: thiC (HH1059_12580).
(7) 4-Amino-2-methyl-5-(phosphooxymethyl)pyrimidine => 4-Amino-5-hydroxymethyl-2-methylpyrimidine diphosphate. ATP + 4-Amino-2-methyl-5-(phosphooxymethyl)pyrimidine <=> ADP + 4-Amino-5-hydroxymethyl-2-methylpyrimidine diphosphate (R04509, EC 2.7.4.7). Catalysed by hydroxymethylpyrimidine/phosphomethylpyrimidine kinase: HH1059_08440.
(8) 4-Amino-5-hydroxymethyl-2-methylpyrimidine diphosphate + 2-(2-Carboxy-4-methylthiazol-5-yl)ethyl phosphate => Thiamin monophosphate. 4-Amino-5-hydroxymethyl-2-methylpyrimidine diphosphate + 2-(2-Carboxy-4-methylthiazol-5-yl)ethyl phosphate <=> Thiamin monophosphate + Diphosphate + CO2 (R10712, EC 2.5.1.3). Catalysed by thiamine-phosphate pyrophosphorylase: thiE (HH1059_17160).
(9) Thiamin monophosphate => Thiamin diphosphate. ATP + Thiamin monophosphate <=> ADP + Thiamin diphosphate (R00617, EC 2.7.4.16). Catalysed by thiamine-monophosphate kinase: thiL (HH1059_22600).

Reaction sequence 21 (genes listed for only part of it):
(1) D-Erythrose 4-phosphate <=> 4-Phospho-D-erythronate. Reaction R01825. No gene is listed for this step.
(2) 4-Phospho-D-erythronate <=> 2-Oxo-3-hydroxy-4-phosphobutanoate. Reaction R04210. No gene is listed for this step.
(3) 2-Oxo-3-hydroxy-4-phosphobutanoate <=> O-Phospho-4-hydroxy-L-threonine. O-Phospho-4-hydroxy-L-threonine + 2-Oxoglutarate <=> 2-Oxo-3-hydroxy-4-phosphobutanoate + L-Glutamate (R05085, EC 2.6.1.52). Catalysed by phosphoserine aminotransferase: serC (HH1059_05630).
(4) O-Phospho-4-hydroxy-L-threonine => 2-Amino-3-oxo-4-phosphonooxybutyrate. O-Phospho-4-hydroxy-L-threonine + NAD+ <=> 2-Amino-3-oxo-4-phosphonooxybutyrate + NADH + H+ (R05681, EC 1.1.1.262). Catalysed by 4-hydroxythreonine-4-phosphate dehydrogenase: pdxA1 (HH1059_24370).
(5) 2-Amino-3-oxo-4-phosphonooxybutyrate => 3-Amino-2-oxopropyl phosphate. 2-Amino-3-oxo-4-phosphonooxybutyrate <=> 3-Amino-2-oxopropyl phosphate + CO2 (R07406, EC 1.1.1.262). Catalysed by 4-hydroxythreonine-4-phosphate dehydrogenase: pdxA1.
(6) 3-Amino-2-oxopropyl phosphate => Pyridoxine phosphate. 3-Amino-2-oxopropyl phosphate + 1-Deoxy-D-xylulose 5-phosphate <=> Pyridoxine phosphate + Orthophosphate + 2 H2O (R05838, EC 2.6.99.2). Catalysed by pyridoxine 5-phosphate synthase: pdxJ (HH1059_15980).
(7) Pyridoxine phosphate => Pyridoxal phosphate. Pyridoxine phosphate + Oxygen <=> Hydrogen peroxide + Pyridoxal phosphate (R00278, EC 1.4.3.5). Catalysed by pyridoxamine 5'-phosphate oxidase: pdxH (HH1059_10430).

Reaction sequence 22 (genes listed for only part of it):
(1) L-Valine <=> 3-Methyl-2-oxobutanoic acid. L-Valine + 2-Oxoglutarate <=> 3-Methyl-2-oxobutanoic acid + L-Glutamate (R01214, EC 2.6.1.42). Catalysed by branched-chain amino acid aminotransferase: ilvE (HH1059_24910).
(2) 3-Methyl-2-oxobutanoic acid => 2-Dehydropantoate. 5,10-Methylenetetrahydrofolate + 3-Methyl-2-oxobutanoic acid + H2O <=> Tetrahydrofolate + 2-Dehydropantoate (R01226, EC 2.1.2.11). Catalysed by 3-methyl-2-oxobutanoate hydroxymethyltransferase: panB (HH1059_04980).
(3) 2-Dehydropantoate => (R)-Pantoate. Reaction R02472. No gene is listed for this step.
(4) New starting compound: L-Aspartate => beta-Alanine. L-Aspartate <=> beta-Alanine + CO2 (R00489, EC 4.1.1.11). Catalysed by aspartate 1-decarboxylase: panD (HH1059_05000).
(5) (R)-Pantoate + beta-Alanine => Pantothenate. ATP + (R)-Pantoate + beta-Alanine <=> AMP + Diphosphate + Pantothenate (R02473, EC 6.3.2.1). Catalysed by pantoate--beta-alanine ligase: panC (HH1059_04990).

Reaction sequence 23 (genes listed for only part of it):
(1) Tetrahydrofolate => 5,10-Methylenetetrahydrofolate. 5,10-Methylenetetrahydrofolate + Glycine + H2O <=> Tetrahydrofolate + L-Serine (R00945, EC 2.1.2.1). Catalysed by glycine hydroxymethyltransferase: glyA2 (HH1059_22670).
(2) 5,10-Methylenetetrahydrofolate <=> 5,10-Methenyltetrahydrofolate. 5,10-Methylenetetrahydrofolate + NADP+ <=> 5,10-Methenyltetrahydrofolate + NADPH (R01220, EC 1.5.1.5). Catalysed by methylenetetrahydrofolate dehydrogenase (NADP+) / methenyltetrahydrofolate cyclohydrolase: folD (HH1059_05260).
(3) 5,10-Methenyltetrahydrofolate <=> 10-Formyltetrahydrofolate. 5,10-Methenyltetrahydrofolate + H2O <=> 10-Formyltetrahydrofolate + H+ (R01655, EC 3.5.4.9). Catalysed by methylenetetrahydrofolate dehydrogenase (NADP+) / methenyltetrahydrofolate cyclohydrolase: folD.
(4) 10-Formyltetrahydrofolate => Tetrahydrofolate. Reaction R00943. No gene is listed for this step.

Further reactions:
- Coproporphyrin III => Fe-coproporphyrin III. Fe-coproporphyrin III + 2 H+ <=> Coproporphyrin III + Fe2+ (R11329, EC 4.99.1.9). Catalysed by protoporphyrin/coproporphyrin ferrochelatase: hemH2.
- D-Glucose 1-phosphate => UDP-glucose. UTP + D-Glucose 1-phosphate <=> Diphosphate + UDP-glucose (R00289, EC 2.7.7.9). Catalysed by UTP--glucose-1-phosphate uridylyltransferase: galU (HH1059_02610).
- UDP-glucose => UDP-glucuronate. UDP-glucose + H2O + 2 NAD+ <=> UDP-glucuronate + 2 NADH + 2 H+ (R00286, EC 1.1.1.22). Catalysed by UDPglucose 6-dehydrogenase: HH1059_23090.
- 8-Amino-7-(carboxyamino)nonanoate => Dethiobiotin. 8-Amino-7-(carboxyamino)nonanoate + ATP <=> Dethiobiotin + ADP + Orthophosphate (R12934, EC 6.3.3.3). Catalysed by dethiobiotin synthetase: bioD.
- Chorismate => 4-Amino-4-deoxychorismate. Chorismate + L-Glutamine <=> 4-Amino-4-deoxychorismate + L-Glutamate (R01716, EC 2.6.1.85). Catalysed by para-aminobenzoate synthetase component I: HH1059_02470.
- 4-Amino-4-deoxychorismate => 4-Aminobenzoate. 4-Amino-4-deoxychorismate <=> 4-Aminobenzoate + Pyruvate (R05553, EC 4.1.3.38). Catalysed by 4-amino-4-deoxychorismate lyase: pabC (HH1059_12960).
- Phylloquinone => Phylloquinol. Phylloquinone + NADH + H+ <=> Phylloquinol + NAD+ (R03816, EC 1.6.5.2). Catalysed by NAD(P)H dehydrogenase (quinone): HH1059_08890.
- GTP => 7,8-Dihydroneopterin 3'-triphosphate. GTP + H2O <=> 7,8-Dihydroneopterin 3'-triphosphate + Formate (R00424, EC 3.5.4.16). Catalysed by GTP cyclohydrolase IB: folE2 (HH1059_16900).
- 7,8-Dihydroneopterin 3'-triphosphate => 6-Pyruvoyltetrahydropterin. 7,8-Dihydroneopterin 3'-triphosphate <=> 6-Pyruvoyltetrahydropterin + Triphosphate (R04286, EC 4.2.3.12). Catalysed by 6-pyruvoyltetrahydropterin/6-carboxytetrahydropterin synthase: HH1059_00780.
- 4-Methyl-5-(2-phosphooxyethyl)thiazole + 4-Amino-5-hydroxymethyl-2-methylpyrimidine diphosphate => Thiamin monophosphate. 4-Amino-5-hydroxymethyl-2-methylpyrimidine diphosphate + 4-Methyl-5-(2-phosphooxyethyl)thiazole <=> Diphosphate + Thiamin monophosphate (R03223, EC 2.5.1.3). Catalysed by thiamine-phosphate pyrophosphorylase: thiE.
- Menaquinone => Menaquinol. Menaquinone + H+ + NADH <=> Menaquinol + NAD+ (R02964, EC 1.6.5.2). Catalysed by NAD(P)H dehydrogenase (quinone): HH1059_08890.
- NAD+ => NADP+. ATP + NAD+ <=> ADP + NADP+ (R00104, EC 2.7.1.23). Catalysed by NAD+ kinase: nadK (HH1059_07460).
- Dihydrofolate <=> Folate. Dihydrofolate + NAD+ <=> Folate + NADH + H+ (R02235, EC 1.5.1.3). Catalysed by dihydrofolate reductase: folA.
- Folate => Tetrahydrofolate. Tetrahydrofolate + 2 NAD+ <=> Folate + 2 NADH + 2 H+ (R00937, EC 1.5.1.3). Catalysed by dihydrofolate reductase: folA.
- Tetrahydrofolate <=> THF-L-glutamate. ATP + Tetrahydrofolate + L-Glutamate <=> ADP + Orthophosphate + THF-L-glutamate (R00942, EC 6.3.2.17). Catalysed by dihydrofolate synthase / folylpolyglutamate synthase: folC.
- Folate => Tetrahydrofolate. Tetrahydrofolate + 2 NADP+ <=> Folate + 2 NADPH + 2 H+ (R00940, EC 1.5.1.3). Catalysed by dihydrofolate reductase: folA.
- Dihydrofolate <=> Folate. Dihydrofolate + NADP+ <=> Folate + NADPH + H+ (R02236, EC 1.5.1.3). Catalysed by dihydrofolate reductase: folA.
- UDP-glucuronate <=> UDP-D-galacturonate (R01385, EC 5.1.3.6). Catalysed by UDP-glucuronate 4-epimerase: HH1059_23100.
- 4-Amino-5-hydroxymethyl-2-methylpyrimidine => 4-Amino-2-methyl-5-(phosphooxymethyl)pyrimidine. ATP + 4-Amino-5-hydroxymethyl-2-methylpyrimidine <=> ADP + 4-Amino-2-methyl-5-(phosphooxymethyl)pyrimidine (R03471, EC 2.7.1.49). Catalysed by hydroxymethylpyrimidine/phosphomethylpyrimidine kinase: HH1059_08440.
- Enzyme N6-(dihydrolipoyl)lysine <=> Enzyme N6-(lipoyl)lysine. Enzyme N6-(dihydrolipoyl)lysine + NAD+ <=> Enzyme N6-(lipoyl)lysine + NADH + H+ (R07618, EC 1.8.1.4). Catalysed by dihydrolipoyl dehydrogenase: lpdG (HH1059_01080), HH1059_19430, lpdA (HH1059_24570).
- L-Methionine => S-Adenosyl-L-methionine. Orthophosphate + Diphosphate + S-Adenosyl-L-methionine <=> ATP + L-Methionine + H2O (R00177, EC 2.5.1.6). Catalysed by S-adenosylmethionine synthetase: metK_1 (HH1059_02770), metK_2 (HH1059_14680).
- L-Cysteine => [Enzyme]-S-sulfanylcysteine. [Enzyme]-cysteine + L-Cysteine <=> [Enzyme]-S-sulfanylcysteine + L-Alanine (R07460, EC 2.8.1.7). Catalysed by cysteine desulfurase: iscS (HH1059_13360).
- 7,8-Dihydrobiopterin => Tetrahydrobiopterin. Tetrahydrobiopterin + NADP+ <=> 7,8-Dihydrobiopterin + NADPH + H+ (R11765, EC 1.5.1.3). Catalysed by dihydrofolate reductase: folA.
- THF-polyglutamate <=> THF-polyglutamate. ATP + THF-polyglutamate(n) + L-Glutamate <=> ADP + Orthophosphate + THF-polyglutamate(n+1) (R04241, EC 6.3.2.17). Catalysed by dihydrofolate synthase / folylpolyglutamate synthase: folC.

Other genes on the map:
- HH1059_24480: putative lipid carrier protein [K24843]

Name of this pathway: Biosynthesis of cofactors - Halorhodospira halochloris
KEGG pathway hhk01240

Modules complete in this genome:
- Riboflavin biosynthesis, plants and bacteria, GTP => riboflavin/FMN/FAD (M00125)
- Adenine ribonucleotide biosynthesis, IMP => ADP,ATP (M00049)
- Pyrimidine ribonucleotide biosynthesis, UMP => UDP/UTP,CDP/CTP (M00052)
- NAD biosynthesis, aspartate => quinolinate => NAD (M00115)
- Glutathione biosynthesis, glutamate => glutathione (M00118)
- Coenzyme A biosynthesis, pantothenate => CoA (M00120)
- Heme biosynthesis, plants and bacteria, glutamate => heme (M00121)
- Biotin biosynthesis, pimeloyl-ACP/CoA => biotin (M00123)
- Pimeloyl-ACP biosynthesis, BioC-BioH pathway, malonyl-ACP => pimeloyl-ACP (M00572)
- Siroheme biosynthesis, glutamyl-tRNA => siroheme (M00846)
- Lipoic acid biosynthesis, plants and bacteria, octanoyl-ACP => dihydrolipoyl-E2/H (M00881)
- Molybdenum cofactor biosynthesis, GTP => molybdenum cofactor (M00880)
- Ubiquinone biosynthesis, O2-independent, prokaryotes, chorismate (+ polyprenyl-PP) => ubiquinol (M00989)
